2-Oxocarboxylic acid metabolism - Lapidilactobacillus dextrinicus
KEGG pathway ldx01210
Organism: Lapidilactobacillus dextrinicus (Prokaryotes > Bacteria > Bacilli > Lapidilactobacillus)
Derived from the reference map by orthology, which does not show that the pathway is active here.
Only part of this genome's gene assignments is listed here.
Class: Pathway map

## Reactions
Pyruvate => (S)-2-Acetolactate. (S)-2-Acetolactate + CO2 <=> 2 Pyruvate (R00226, EC 2.2.1.6). Catalysed by acetolactate synthase I/II/III large subunit: alsS (LH506_00325).
2-Oxobutanoate => (S)-2-Aceto-2-hydroxybutanoate. Pyruvate + 2-Oxobutanoate <=> (S)-2-Aceto-2-hydroxybutanoate + CO2 (R08648, EC 2.2.1.6). Catalysed by acetolactate synthase I/II/III large subunit: alsS.
2-Oxoadipate <=> L-2-Aminoadipate. L-2-Aminoadipate + 2-Oxoglutarate <=> 2-Oxoadipate + L-Glutamate (R01939, EC 2.6.1.39). Catalysed by 2-aminoadipate transaminase: LH506_08610.
(S)-2-Acetolactate => (R)-Acetoin. (S)-2-Acetolactate <=> (R)-Acetoin + CO2 (R02948, EC 4.1.1.5). Catalysed by acetolactate decarboxylase: budA (LH506_00330).
L-Alanine <=> Pyruvate. L-Alanine + Glyoxylate <=> Pyruvate + Glycine (R00369, EC 2.6.1.-). Catalysed by 2-aminoadipate transaminase: LH506_08610.
